A KEGG organism pathway
Organism: Dietzia sp. oral taxon 368 (Prokaryotes > Bacteria > Actinomycetota > Dietzia)
Derived from the reference map by orthology, which does not show that the pathway is active here.

Interactions and regulation (reference wiring, genes placed by orthology):
Key: -> activation, -| inhibition, => induced expression, =| repressed expression, --- binding, -+- dissociation, ..> indirect effect, -/- lost interaction, ... state change.
C3V38_08145 [penP] -| beta-Lactam antibiotics
beta-Lactam antibiotics -| C3V38_12155 [ftsI]

Genes:
C3V38_04325: beta-glucosidase [K01207; EC 3.2.1.52]
C3V38_08145: serine hydrolase [K17836; EC 3.5.2.6]
C3V38_12155: cell division protein FtsI [K03587; EC 3.4.16.4]

Name of this pathway: beta-Lactam resistance - Dietzia sp. oral taxon 368
KEGG pathway dit01501
Class: Human Diseases > Drug resistance: antimicrobial
